Pyrimidine catabolism in Staphylococcus epidermidis VCU037
Subsystem of AGORA2 Staphylococcus epidermidis VCU037, a genome-scale metabolic model of Staphylococcus epidermidis VCU037, version 2.01. It holds 13 reactions and 14 genes.

1. ATP:2-deoxy-5-hydroxymethylcytidine-5-diphosphate phosphotransferase
   2-Deoxy-5-hydroxymethylcytidine-5-diphosphate + ATP ⇌ 2-Deoxy-5-hydroxymethylcytidine-5-triphosphate + ADP  (cytosol)
   Genes: ndk [WP_001831235.1]

2. dCTP aminohydrolase (dUMP-forming)
   dCTP + 2 Water → dUMP + Ammonium + Diphosphate  (cytosol)
   Genes: SEVCU037_RS08540 or WP_002456486.1

3. Deoxycytidine Deaminase, EC 3.5.4.5
   Deoxycytidine + Water + proton → Deoxyuridine + Ammonium  (cytosol)
   Genes: (SEVCU037_RS08540 or WP_002456486.1) or SEVCU037_RS06305

4. Dihydropyrimidinase (5, 6-Dihydrouracil), EC 3.5.2.2
   5,6-dihydrouracil + Water → N-carbamoyl-beta-alaninate + proton  (cytosol)
   Genes: SEVCU037_RS10235

5. DUTP Diphosphatase, EC 3.6.1.-, 3.6.1.23, 3.6.1.9
   dUTP + Water → dUMP + proton + Diphosphate  (cytosol)
   Genes: EQW00_RS10365 [WP_001832082.1] or SEVCU037_RS06965

6. 5, 6-Dihydrouracil:NAD+ Oxidoreductase, EC 1.3.1.1
   5,6-dihydrouracil + Nicotinamide adenine dinucleotide → proton + Nicotinamide adenine dinucleotide - reduced + uracil  (cytosol)
   Genes: EQW00_RS07430 [WP_001831297.1] or SEVCU037_RS03100

7. Pyrimidine-Nucleoside Phosphorylase (Uracil), EC 2.4.2.2, 2.4.2.3
   hydrogenphosphate + Uridine ⇌ alpha-D-Ribose 1-phosphate + uracil  (cytosol)
   Genes: WP_002440546.1 or SEVCU037_RS00430

8. pyrimidine nucleoside phosphorylase cytosine, EC 2.4.2.2
   cytosine + alpha-D-Ribose 1-phosphate ⇌ Cytidine + hydrogenphosphate  (cytosol)
   Genes: WP_002440546.1 or SEVCU037_RS00430

9. Cytidine Deaminase, EC 3.5.4.5
   Cytidine + Water + proton → Ammonium + Uridine  (cytosol)
   Genes: (WP_002456486.1 or SEVCU037_RS08540) or SEVCU037_RS06305

10. 5, 6-Dihydrothymine:NAD+ Oxidoreductase, EC 1.3.1.1
   proton + Nicotinamide adenine dinucleotide - reduced + Thymine → 5,6-dihydrothymine + Nicotinamide adenine dinucleotide  (cytosol)
   Genes: SEVCU037_RS03100 or EQW00_RS07430 [WP_001831297.1]

11. Dihydropyrimidinase (Dihydrothymine), EC 3.5.2.2
   5,6-dihydrothymine + Water → 3-Ureidoisobutyrate + proton  (cytosol)
   Genes: SEVCU037_RS10235

12. ATP:Deoxycitidine 5-Phosphotransferase, EC 2.7.1.74
   ATP + Deoxycytidine → ADP + dCMP + proton  (cytosol)
   Genes: EQW00_RS11010 [WP_001832291.1]

13. dCMP deaminase irreversible
   dCMP + Water + proton → dUMP + Ammonium  (cytosol)
   Genes: SEVCU037_RS08440 or EQW00_RS06305 [WP_001831274.1]

Genes: ndk, WP_002456486.1, SEVCU037_RS08540, SEVCU037_RS06305, SEVCU037_RS08440, EQW00_RS06305, SEVCU037_RS10235, EQW00_RS10365, SEVCU037_RS06965, WP_002440546.1, SEVCU037_RS00430, EQW00_RS07430, SEVCU037_RS03100, EQW00_RS11010